No description (dengxiao01/model_contorl): Cell Envelope Biosynthesis
Organism: Caulobacter vibrioides NA1000
6 reactions and 5 genes.
The model file names no subsystems; reactions are grouped by the subsystem or pathway that their identifiers have in BiGG, VMH, KEGG or MetaCyc, so a group may be only a fragment of its pathway.

1. mnxr152000, EC 6.3.2.8
   L-alanine + UDP-N-acetyl-alpha-D-muramate + ATP ⇌ H(+) + ADP + UDP-N-acetyl-alpha-D-muramoyl-L-alanine + phosphate  (generic compartment 1)
   Genes: murC;CCNA_02629

2. mnxr152004, EC 1.1.1.158, 1.3.1.98
   UDP-N-acetyl-alpha-D-muramate + NADP(+) ⇌ H(+) + UDP-N-acetyl-3-O-(1-carboxyvinyl)-alpha-D-glucosamine + NADPH  (generic compartment 1)
   Genes: murB;CCNA_02628

3. mnxr146653, EC 2.5.1.7
   UDP-N-acetyl-alpha-D-glucosamine + phosphoenolpyruvate ⇌ UDP-N-acetyl-3-O-(1-carboxyvinyl)-alpha-D-glucosamine + phosphate  (generic compartment 1)
   Genes: murA;CCNA_02435

4. mnxr188639, EC 5.4.2.10
   alpha-D-glucosamine 6-phosphate ⇌ alpha-D-glucosamine 1-phosphate  (generic compartment 1)
   Genes: glmM;CCNA_00116

5. mnxr109490, EC 2.3.1.157, 2.3.1.4
   acetyl-CoA + alpha-D-glucosamine 1-phosphate ⇌ N-acetyl-alpha-D-glucosamine 1-phosphate + H(+) + CoA  (generic compartment 1)
   Genes: glmU;CCNA_02389

6. mnxr106519, EC 2.7.7.23
   UTP + N-acetyl-alpha-D-glucosamine 1-phosphate + H(+) ⇌ UDP-N-acetyl-alpha-D-glucosamine + diphosphate  (generic compartment 1)
   Genes: glmU;CCNA_02389